Biosynthesis of amino acids - Pseudoalteromonas spongiae
KEGG pathway pspo01230
Organism: Pseudoalteromonas spongiae (Prokaryotes > Bacteria > other Gammaproteobacteria > Pseudoalteromonas)
Projected from a reference pathway through KEGG orthologs, so not all of it need apply to this organism.
Class: Pathway map

This map presents a modular architecture of the biosynthesis pathways of twenty amino acids, which may be viewed as consisting of the core part and its extensions. The core part is the KEGG module for conversion of three-carbon compounds from glyceraldehyde-3P to pyruvate, together with the pathways around serine and glycine. This KEGG module is the most conserved one in the KEGG MODULE database and is found in almost all the completely sequenced genomes. The extensions are the pathways containing the reaction modules RM001, RM033, RM032, and RM002 for biosynthesis of branched-chain amino acids (left) and basic amino acids (bottom), and the pathways for biosynthesis of histidine and aromatic amino acids (top right). It is interesting to note that the so-called essential amino acids that cannot be synthesized in human and other organisms generally appear in these extensions. Furthermore, the bottom extension of basic amino acids appears to be most divergent containing multiple pathways for lysine biosynthesis and multiple gene sets for arginine biosynthesis.

## Valine/isoleucine biosynthesis, pyruvate => valine / 2-oxobutanoate => isoleucine (module M00019, complete in this genome)
1) Pyruvate => (S)-2-Acetolactate. (S)-2-Acetolactate + CO2 <=> 2 Pyruvate (R00226, EC 2.2.1.6). Catalysed by acetolactate synthase I/II/III large subunit: ilvB (PSPO_a2908), ilvB (PSPO_b0911); acetolactate synthase I/III small subunit: ilvH (PSPO_b0912); acetolactate synthase II small subunit: ilvM (PSPO_a2907).
2) (S)-2-Acetolactate <=> 3-Hydroxy-3-methyl-2-oxobutanoic acid (R05071, EC 1.1.1.86). Catalysed by ketol-acid reductoisomerase: ilvC (PSPO_a1151).
3) 3-Hydroxy-3-methyl-2-oxobutanoic acid => (R)-2,3-Dihydroxy-3-methylbutanoate. (R)-2,3-Dihydroxy-3-methylbutanoate + NADP+ <=> 3-Hydroxy-3-methyl-2-oxobutanoic acid + NADPH + H+ (R04440, EC 1.1.1.86). Catalysed by ketol-acid reductoisomerase: ilvC.
- Alternative to steps 2-3: (S)-2-Acetolactate => (R)-2,3-Dihydroxy-3-methylbutanoate. (R)-2,3-Dihydroxy-3-methylbutanoate + NADP+ <=> (S)-2-Acetolactate + NADPH + H+ (R04439, EC 1.1.1.86). Catalysed by ketol-acid reductoisomerase: ilvC.
4) (R)-2,3-Dihydroxy-3-methylbutanoate => 3-Methyl-2-oxobutanoic acid. (R)-2,3-Dihydroxy-3-methylbutanoate <=> 3-Methyl-2-oxobutanoic acid + H2O (R04441, EC 4.2.1.9). Catalysed by dihydroxy-acid dehydratase: ilvD (PSPO_a2904).
5) 3-Methyl-2-oxobutanoic acid <=> L-Valine. L-Valine + 2-Oxoglutarate <=> 3-Methyl-2-oxobutanoic acid + L-Glutamate (R01214, EC 2.6.1.42). Catalysed by branched-chain amino acid aminotransferase: ilvE (PSPO_a2906), ilvE (PSPO_b0795).
6) New starting compound: 2-Oxobutanoate => (S)-2-Aceto-2-hydroxybutanoate. Pyruvate + 2-Oxobutanoate <=> (S)-2-Aceto-2-hydroxybutanoate + CO2 (R08648, EC 2.2.1.6). Catalysed by acetolactate synthase I/II/III large subunit: ilvB; acetolactate synthase I/III small subunit: ilvH; acetolactate synthase II small subunit: ilvM.
7) (S)-2-Aceto-2-hydroxybutanoate <=> (R)-3-Hydroxy-3-methyl-2-oxopentanoate (R05069, EC 1.1.1.86). Catalysed by ketol-acid reductoisomerase: ilvC.
8) (R)-3-Hydroxy-3-methyl-2-oxopentanoate => (R)-2,3-Dihydroxy-3-methylpentanoate. (R)-2,3-Dihydroxy-3-methylpentanoate + NADP+ <=> (R)-3-Hydroxy-3-methyl-2-oxopentanoate + NADPH + H+ (R05068, EC 1.1.1.86). Catalysed by ketol-acid reductoisomerase: ilvC.
9) (R)-2,3-Dihydroxy-3-methylpentanoate => (S)-3-Methyl-2-oxopentanoic acid. (R)-2,3-Dihydroxy-3-methylpentanoate <=> (S)-3-Methyl-2-oxopentanoic acid + H2O (R05070, EC 4.2.1.9). Catalysed by dihydroxy-acid dehydratase: ilvD.
10) (S)-3-Methyl-2-oxopentanoic acid <=> L-Isoleucine. L-Isoleucine + 2-Oxoglutarate <=> (S)-3-Methyl-2-oxopentanoic acid + L-Glutamate (R02199, EC 2.6.1.42). Catalysed by branched-chain amino acid aminotransferase: ilvE.

## Lysine biosynthesis, succinyl-DAP pathway, aspartate => lysine (module M00016, complete in this genome)
1) L-Aspartate => 4-Phospho-L-aspartate. ATP + L-Aspartate <=> ADP + 4-Phospho-L-aspartate (R00480, EC 2.7.2.4). Catalysed by aspartate kinase: lysC (PSPO_a1876), lysC (PSPO_a2233); bifunctional aspartokinase / homoserine dehydrogenase 1: thrA (PSPO_a0789); bifunctional aspartokinase / homoserine dehydrogenase 2: metL (PSPO_a2847).
2) 4-Phospho-L-aspartate => L-Aspartate 4-semialdehyde. L-Aspartate 4-semialdehyde + Orthophosphate + NADP+ <=> 4-Phospho-L-aspartate + NADPH + H+ (R02291, EC 1.2.1.11). Catalysed by aspartate-semialdehyde dehydrogenase: asd (PSPO_a2166), asd (PSPO_b0860).
3) L-Aspartate 4-semialdehyde => (2S,4S)-4-Hydroxy-2,3,4,5-tetrahydrodipicolinate. L-Aspartate 4-semialdehyde + Pyruvate <=> (2S,4S)-4-Hydroxy-2,3,4,5-tetrahydrodipicolinate + H2O (R10147, EC 4.3.3.7). Catalysed by 4-hydroxy-tetrahydrodipicolinate synthase: dapA (PSPO_a2915), dapA (PSPO_b0813).
4) (2S,4S)-4-Hydroxy-2,3,4,5-tetrahydrodipicolinate => 2,3,4,5-Tetrahydrodipicolinate. 2,3,4,5-Tetrahydrodipicolinate + NAD+ + H2O <=> (2S,4S)-4-Hydroxy-2,3,4,5-tetrahydrodipicolinate + NADH + H+ (R04198, EC 1.17.1.8). Catalysed by 4-hydroxy-tetrahydrodipicolinate reductase: dapB (PSPO_b1306). Alternatively: 2,3,4,5-Tetrahydrodipicolinate + NADP+ + H2O <=> (2S,4S)-4-Hydroxy-2,3,4,5-tetrahydrodipicolinate + NADPH + H+ (R04199, EC 1.17.1.8). Catalysed by 4-hydroxy-tetrahydrodipicolinate reductase: dapB.
5) 2,3,4,5-Tetrahydrodipicolinate => N-Succinyl-2-L-amino-6-oxoheptanedioate. Succinyl-CoA + 2,3,4,5-Tetrahydrodipicolinate + H2O <=> CoA + N-Succinyl-2-L-amino-6-oxoheptanedioate (R04365, EC 2.3.1.117). Catalysed by 2,3,4,5-tetrahydropyridine-2,6-dicarboxylate N-succinyltransferase: dapD (PSPO_a2127), dapD (PSPO_a2916).
6) N-Succinyl-2-L-amino-6-oxoheptanedioate => N-Succinyl-LL-2,6-diaminoheptanedioate. N-Succinyl-LL-2,6-diaminoheptanedioate + 2-Oxoglutarate <=> N-Succinyl-2-L-amino-6-oxoheptanedioate + L-Glutamate (R04475, EC 2.6.1.17). Catalysed by acetylornithine/N-succinyldiaminopimelate aminotransferase: argD (PSPO_a2827), argD (PSPO_b0825).
7) N-Succinyl-LL-2,6-diaminoheptanedioate => LL-2,6-Diaminoheptanedioate. N-Succinyl-LL-2,6-diaminoheptanedioate + H2O <=> Succinate + LL-2,6-Diaminoheptanedioate (R02734, EC 3.5.1.18). Catalysed by succinyl-diaminopimelate desuccinylase: dapE (PSPO_a1406).
8) LL-2,6-Diaminoheptanedioate <=> meso-2,6-Diaminoheptanedioate (R02735, EC 5.1.1.7). Catalysed by diaminopimelate epimerase: dapF (PSPO_a0048).
9) meso-2,6-Diaminoheptanedioate => L-Lysine. meso-2,6-Diaminoheptanedioate <=> L-Lysine + CO2 (R00451, EC 4.1.1.20). Catalysed by diaminopimelate decarboxylase: lysA (PSPO_a0049), lysA (PSPO_a2917).

## Methionine biosynthesis, aspartate => homoserine => methionine (module M00017, complete in this genome)
1) L-Aspartate => 4-Phospho-L-aspartate. Reaction R00480 (lysC, thrA, metL), as in step 1 of module M00016.
2) 4-Phospho-L-aspartate => L-Aspartate 4-semialdehyde. Reaction R02291 (asd), as in step 2 of module M00016.
3) L-Aspartate 4-semialdehyde => L-Homoserine. L-Homoserine + NAD+ <=> L-Aspartate 4-semialdehyde + NADH + H+ (R01773, EC 1.1.1.3). Catalysed by bifunctional aspartokinase / homoserine dehydrogenase 1: thrA; bifunctional aspartokinase / homoserine dehydrogenase 2: metL. Alternatively: L-Homoserine + NADP+ <=> L-Aspartate 4-semialdehyde + NADPH + H+ (R01775, EC 1.1.1.3). Catalysed by bifunctional aspartokinase / homoserine dehydrogenase 1: thrA; bifunctional aspartokinase / homoserine dehydrogenase 2: metL.
4) L-Homoserine => O-Succinyl-L-homoserine. Succinyl-CoA + L-Homoserine <=> CoA + O-Succinyl-L-homoserine (R01777, EC 2.3.1.46). Catalysed by homoserine O-acetyltransferase/O-succinyltransferase: metX (PSPO_b0102); homoserine O-succinyltransferase/O-acetyltransferase: metA (PSPO_a2529).
5) O-Succinyl-L-homoserine => L-Cystathionine. O-Succinyl-L-homoserine + L-Cysteine <=> L-Cystathionine + Succinate (R03260, EC 2.5.1.48). Catalysed by cystathionine gamma-synthase: metB (PSPO_a2850).
6) From the product of step 3: L-Homoserine => O-Phospho-L-homoserine. ATP + L-Homoserine <=> ADP + O-Phospho-L-homoserine (R01771, EC 2.7.1.39). Catalysed by homoserine kinase: thrB1 (PSPO_a0791).
7) O-Phospho-L-homoserine => L-Cystathionine. Reaction R13363. No gene is listed for this step.
8) L-Cystathionine => L-Homocysteine. L-Cystathionine + H2O <=> L-Homocysteine + Ammonia + Pyruvate (R01286, EC 4.4.1.13). Catalysed by cysteine-S-conjugate beta-lyase: metC (PSPO_a1851).
9) L-Homocysteine => L-Methionine. 5-Methyltetrahydrofolate + L-Homocysteine <=> Tetrahydrofolate + L-Methionine (R00946, EC 2.1.1.13). Catalysed by 5-methyltetrahydrofolate--homocysteine methyltransferase: metH (PSPO_a2526). Alternatively: 5-Methyltetrahydropteroyltri-L-glutamate + L-Homocysteine <=> Tetrahydropteroyltri-L-glutamate + L-Methionine (R04405, EC 2.1.1.14). Catalysed by 5-methyltetrahydropteroyltriglutamate--homocysteine methyltransferase: metE (PSPO_a1893), metE (PSPO_b1442).

## Histidine biosynthesis, PRPP => histidine (module M00026, complete in this genome)
1) 5-Phospho-alpha-D-ribose 1-diphosphate => 1-(5-Phospho-D-ribosyl)-ATP. 1-(5-Phospho-D-ribosyl)-ATP + Diphosphate <=> ATP + 5-Phospho-alpha-D-ribose 1-diphosphate (R01071, EC 2.4.2.17). Catalysed by ATP phosphoribosyltransferase: hisG (PSPO_b0924).
2) 1-(5-Phospho-D-ribosyl)-ATP => Phosphoribosyl-AMP. 1-(5-Phospho-D-ribosyl)-ATP + H2O <=> Phosphoribosyl-AMP + Diphosphate (R04035, EC 3.6.1.31). Catalysed by phosphoribosyl-AMP cyclohydrolase / phosphoribosyl-ATP pyrophosphohydrolase: hisIE (PSPO_b0931).
3) Phosphoribosyl-AMP => 5-(5-Phospho-D-ribosylaminoformimino)-1-(5-phosphoribosyl)-imidazole-4-carboxamide. Phosphoribosyl-AMP + H2O <=> 5-(5-Phospho-D-ribosylaminoformimino)-1-(5-phosphoribosyl)-imidazole-4-carboxamide (R04037, EC 3.5.4.19). Catalysed by phosphoribosyl-AMP cyclohydrolase / phosphoribosyl-ATP pyrophosphohydrolase: hisIE.
4) 5-(5-Phospho-D-ribosylaminoformimino)-1-(5-phosphoribosyl)-imidazole-4-carboxamide <=> N-(5'-Phospho-D-1'-ribulosylformimino)-5-amino-1-(5''-phospho-D-ribosyl)-4-imidazolecarboxamide (R04640, EC 5.3.1.16). Catalysed by phosphoribosylformimino-5-aminoimidazole carboxamide ribotide isomerase: hisA (PSPO_b0929).
5) N-(5'-Phospho-D-1'-ribulosylformimino)-5-amino-1-(5''-phospho-D-ribosyl)-4-imidazolecarboxamide => D-erythro-1-(Imidazol-4-yl)glycerol 3-phosphate. N-(5'-Phospho-D-1'-ribulosylformimino)-5-amino-1-(5''-phospho-D-ribosyl)-4-imidazolecarboxamide + L-Glutamine <=> D-erythro-1-(Imidazol-4-yl)glycerol 3-phosphate + 1-(5'-Phosphoribosyl)-5-amino-4-imidazolecarboxamide + L-Glutamate (R04558, EC 4.3.2.10). Catalysed by imidazole glycerol-phosphate synthase subunit HisF: hisF (PSPO_b0930); imidazole glycerol-phosphate synthase subunit HisH: hisH (PSPO_b0928).
6) D-erythro-1-(Imidazol-4-yl)glycerol 3-phosphate => 3-(Imidazol-4-yl)-2-oxopropyl phosphate. D-erythro-1-(Imidazol-4-yl)glycerol 3-phosphate <=> 3-(Imidazol-4-yl)-2-oxopropyl phosphate + H2O (R03457, EC 4.2.1.19). Catalysed by imidazoleglycerol-phosphate dehydratase / histidinol-phosphatase: hisB (PSPO_b0927).
7) 3-(Imidazol-4-yl)-2-oxopropyl phosphate => L-Histidinol phosphate. L-Histidinol phosphate + 2-Oxoglutarate <=> 3-(Imidazol-4-yl)-2-oxopropyl phosphate + L-Glutamate (R03243, EC 2.6.1.9). Catalysed by histidinol-phosphate aminotransferase: hisC (PSPO_b0926).
8) L-Histidinol phosphate => L-Histidinol. L-Histidinol phosphate + H2O <=> L-Histidinol + Orthophosphate (R03013, EC 3.1.3.15). Catalysed by imidazoleglycerol-phosphate dehydratase / histidinol-phosphatase: hisB.
9) L-Histidinol => L-Histidinal. L-Histidinol + NAD+ <=> L-Histidinal + NADH + H+ (R03012, EC 1.1.1.23). Catalysed by histidinol dehydrogenase: hisD (PSPO_b0925).
10) L-Histidinal => L-Histidine. L-Histidinal + H2O + NAD+ <=> L-Histidine + NADH + H+ (R01163, EC 1.1.1.23). Catalysed by histidinol dehydrogenase: hisD.

## Shikimate pathway, phosphoenolpyruvate + erythrose-4P => chorismate (module M00022, complete in this genome)
1) Phosphoenolpyruvate + D-Erythrose 4-phosphate => 2-Dehydro-3-deoxy-D-arabino-heptonate 7-phosphate. Phosphoenolpyruvate + D-Erythrose 4-phosphate + H2O <=> 2-Dehydro-3-deoxy-D-arabino-heptonate 7-phosphate + Orthophosphate (R01826, EC 2.5.1.54). Catalysed by 3-deoxy-7-phosphoheptulonate synthase: aroF (PSPO_b1822).
2) 2-Dehydro-3-deoxy-D-arabino-heptonate 7-phosphate => 3-Dehydroquinate. 2-Dehydro-3-deoxy-D-arabino-heptonate 7-phosphate <=> 3-Dehydroquinate + Orthophosphate (R03083, EC 4.2.3.4). Catalysed by 3-dehydroquinate synthase: aroB (PSPO_a2838).
3) 3-Dehydroquinate => 3-Dehydroshikimate. 3-Dehydroquinate <=> 3-Dehydroshikimate + H2O (R03084, EC 4.2.1.10). Catalysed by 3-dehydroquinate dehydratase II: aroQ (PSPO_a2814).
4) 3-Dehydroshikimate => Shikimate. Shikimate + NADP+ <=> 3-Dehydroshikimate + NADPH + H+ (R02413, EC 1.1.1.25). Catalysed by shikimate dehydrogenase: aroE (PSPO_a0032).
5) Shikimate => Shikimate 3-phosphate. ATP + Shikimate <=> ADP + Shikimate 3-phosphate (R02412, EC 2.7.1.71). Catalysed by shikimate kinase: aroK (PSPO_a2839).
6) Shikimate 3-phosphate => 5-O-(1-Carboxyvinyl)-3-phosphoshikimate. Phosphoenolpyruvate + Shikimate 3-phosphate <=> Orthophosphate + 5-O-(1-Carboxyvinyl)-3-phosphoshikimate (R03460, EC 2.5.1.19). Catalysed by 3-phosphoshikimate 1-carboxyvinyltransferase: aroA (PSPO_a1660).
7) 5-O-(1-Carboxyvinyl)-3-phosphoshikimate => Chorismate. 5-O-(1-Carboxyvinyl)-3-phosphoshikimate <=> Chorismate + Orthophosphate (R01714, EC 4.2.3.5). Catalysed by chorismate synthase: aroC (PSPO_a0946).

## Tryptophan biosynthesis, chorismate => tryptophan (module M00023, complete in this genome)
1) Chorismate => Anthranilate. Chorismate + Ammonia <=> Anthranilate + Pyruvate + H2O (R00985, EC 4.1.3.27). Catalysed by anthranilate synthase component I: trpE (PSPO_a1347); anthranilate synthase component II: trpG (PSPO_a1346), pabA (PSPO_a2829). Alternatively: Chorismate + L-Glutamine <=> Anthranilate + Pyruvate + L-Glutamate (R00986, EC 4.1.3.27). Catalysed by anthranilate synthase component I: trpE; anthranilate synthase component II: trpG, pabA.
2) Anthranilate => N-(5-Phospho-D-ribosyl)anthranilate. N-(5-Phospho-D-ribosyl)anthranilate + Diphosphate <=> Anthranilate + 5-Phospho-alpha-D-ribose 1-diphosphate (R01073, EC 2.4.2.18). Catalysed by anthranilate phosphoribosyltransferase: trpD (PSPO_a1345).
3) N-(5-Phospho-D-ribosyl)anthranilate <=> 1-(2-Carboxyphenylamino)-1-deoxy-D-ribulose 5-phosphate (R03509, EC 5.3.1.24). Catalysed by indole-3-glycerol phosphate synthase / phosphoribosylanthranilate isomerase: trpCF (PSPO_a1344).
4) 1-(2-Carboxyphenylamino)-1-deoxy-D-ribulose 5-phosphate => Indoleglycerol phosphate. 1-(2-Carboxyphenylamino)-1-deoxy-D-ribulose 5-phosphate <=> Indoleglycerol phosphate + CO2 + H2O (R03508, EC 4.1.1.48). Catalysed by indole-3-glycerol phosphate synthase / phosphoribosylanthranilate isomerase: trpCF.
5) Indoleglycerol phosphate => L-Tryptophan. L-Serine + Indoleglycerol phosphate <=> L-Tryptophan + D-Glyceraldehyde 3-phosphate + H2O (R02722, EC 4.2.1.20). Catalysed by tryptophan synthase alpha chain: trpA (PSPO_a1342); tryptophan synthase beta chain: trpB (PSPO_a1343).

## Glycolysis, core module involving three-carbon compounds (module M00002, complete in this genome)
1) Glycerone phosphate <=> D-Glyceraldehyde 3-phosphate. D-Glyceraldehyde 3-phosphate <=> Glycerone phosphate (R01015, EC 5.3.1.1). Catalysed by triosephosphate isomerase (TIM): tpiA (PSPO_a1183).
2) D-Glyceraldehyde 3-phosphate <=> 3-Phospho-D-glyceroyl phosphate. D-Glyceraldehyde 3-phosphate + Orthophosphate + NAD+ <=> 3-Phospho-D-glyceroyl phosphate + NADH + H+ (R01061, EC 1.2.1.12). Catalysed by glyceraldehyde 3-phosphate dehydrogenase (phosphorylating): gapA (PSPO_a1454), gapA (PSPO_a1823).
3) 3-Phospho-D-glyceroyl phosphate <=> 3-Phospho-D-glycerate. ATP + 3-Phospho-D-glycerate <=> ADP + 3-Phospho-D-glyceroyl phosphate (R01512, EC 2.7.2.3). Catalysed by phosphoglycerate kinase: pgk (PSPO_a0572).
4) 3-Phospho-D-glycerate <=> 2-Phospho-D-glycerate. 2-Phospho-D-glycerate <=> 3-Phospho-D-glycerate (R01518, EC 5.4.2.12). Catalysed by 2,3-bisphosphoglycerate-independent phosphoglycerate mutase: gpmI (PSPO_a2400).
5) 2-Phospho-D-glycerate <=> Phosphoenolpyruvate. 2-Phospho-D-glycerate <=> Phosphoenolpyruvate + H2O (R00658, EC 4.2.1.11). Catalysed by enolase 1/2/3: eno (PSPO_a0854).
6) Phosphoenolpyruvate => Pyruvate. ATP + Pyruvate <=> ADP + Phosphoenolpyruvate (R00200, EC 2.7.1.40). Catalysed by pyruvate kinase: pyk (PSPO_a1763).

## Ornithine biosynthesis, glutamate => ornithine (module M00028, complete in this genome)
1) L-Glutamate => N-Acetyl-L-glutamate. Acetyl-CoA + L-Glutamate <=> CoA + N-Acetyl-L-glutamate (R00259, EC 2.3.1.1). Catalysed by argininosuccinate lyase / amino-acid N-acetyltransferase: argHA (PSPO_a0723).
2) N-Acetyl-L-glutamate => N-Acetyl-L-glutamate 5-phosphate. ATP + N-Acetyl-L-glutamate <=> ADP + N-Acetyl-L-glutamate 5-phosphate (R02649, EC 2.7.2.8). Catalysed by acetylglutamate kinase: argB (PSPO_a0720).
3) N-Acetyl-L-glutamate 5-phosphate => N-Acetyl-L-glutamate 5-semialdehyde. N-Acetyl-L-glutamate 5-semialdehyde + Orthophosphate + NADP+ <=> N-Acetyl-L-glutamate 5-phosphate + NADPH + H+ (R03443, EC 1.2.1.38). Catalysed by N-acetyl-gamma-glutamyl-phosphate reductase: argC (PSPO_a0719).
4) N-Acetyl-L-glutamate 5-semialdehyde => N-Acetylornithine. N-Acetylornithine + 2-Oxoglutarate <=> N-Acetyl-L-glutamate 5-semialdehyde + L-Glutamate (R02283, EC 2.6.1.11). Catalysed by acetylornithine/N-succinyldiaminopimelate aminotransferase: argD.
5) N-Acetylornithine => L-Ornithine. N-Acetylornithine + H2O <=> Acetate + L-Ornithine (R00669, EC 3.5.1.16). Catalysed by acetylornithine deacetylase: argE (PSPO_a0718).

## Pentose phosphate pathway, non-oxidative phase, fructose-6P => ribose-5P (module M00007, complete in this genome)
1) D-Fructose 6-phosphate + D-Glyceraldehyde 3-phosphate <=> D-Erythrose 4-phosphate + D-Xylulose 5-phosphate (R01067, EC 2.2.1.1). Catalysed by transketolase: tktA (PSPO_a0565).
2) D-Erythrose 4-phosphate + D-Fructose 6-phosphate <=> Sedoheptulose 7-phosphate + D-Glyceraldehyde 3-phosphate. Sedoheptulose 7-phosphate + D-Glyceraldehyde 3-phosphate <=> D-Erythrose 4-phosphate + D-Fructose 6-phosphate (R08575, EC 2.2.1.2). Catalysed by transaldolase: talA (PSPO_a0796).
3) Sedoheptulose 7-phosphate + D-Glyceraldehyde 3-phosphate <=> D-Ribose 5-phosphate + D-Xylulose 5-phosphate (R01641, EC 2.2.1.1). Catalysed by transketolase: tktA.
4) D-Xylulose 5-phosphate <=> D-Ribulose 5-phosphate. D-Ribulose 5-phosphate <=> D-Xylulose 5-phosphate (R01529, EC 5.1.3.1). Catalysed by ribulose-phosphate 3-epimerase: rpe (PSPO_a2832).
5) D-Ribulose 5-phosphate <=> D-Ribose 5-phosphate. D-Ribose 5-phosphate <=> D-Ribulose 5-phosphate (R01056, EC 5.3.1.6). Catalysed by ribose 5-phosphate isomerase A: rpiA (PSPO_a2475).

## Citrate cycle, first carbon oxidation, oxaloacetate => 2-oxoglutarate (module M00010, complete in this genome)
1) Oxaloacetate + Acetyl-CoA => Citrate. Citrate + CoA <=> Acetyl-CoA + H2O + Oxaloacetate (R00351, EC 2.3.3.1, 2.3.3.5). Catalysed by citrate synthase: gltA (PSPO_a1709); 2-methylcitrate synthase: prpC (PSPO_a1775).
2) Citrate => Isocitrate. Citrate <=> cis-Aconitate + H2O (R01325, EC 4.2.1.3). Catalysed by aconitate hydratase 2 / 2-methylisocitrate dehydratase: acnB (PSPO_a3013), acnB (PSPO_b1106). Then: Isocitrate <=> cis-Aconitate + H2O (R01900, EC 4.2.1.3). Catalysed by aconitate hydratase 2 / 2-methylisocitrate dehydratase: acnB. Alternatively: Citrate <=> Isocitrate (R01324, EC 4.2.1.3). Catalysed by aconitate hydratase 2 / 2-methylisocitrate dehydratase: acnB.
3) Isocitrate => 2-Oxoglutarate. Isocitrate + NADP+ <=> Oxalosuccinate + NADPH + H+ (R01899, EC 1.1.1.42). Catalysed by isocitrate dehydrogenase: icd (PSPO_a1521), icd (PSPO_a1544). Then: Oxalosuccinate <=> 2-Oxoglutarate + CO2 (R00268, EC 1.1.1.42). Catalysed by isocitrate dehydrogenase: icd. Alternatively: Isocitrate + NADP+ <=> 2-Oxoglutarate + CO2 + NADPH + H+ (R00267, EC 1.1.1.42). Catalysed by isocitrate dehydrogenase: icd. Alternatively: Isocitrate + NAD+ <=> 2-Oxoglutarate + CO2 + NADH + H+ (R00709, EC 1.1.1.41). Catalysed by isocitrate dehydrogenase (NAD+): PSPO_b0908.

## Serine biosynthesis, glycerate-3P => serine (module M00020, complete in this genome)
1) 3-Phospho-D-glycerate <=> 3-Phosphonooxypyruvate. 3-Phospho-D-glycerate + NAD+ <=> 3-Phosphonooxypyruvate + NADH + H+ (R01513, EC 1.1.1.95). Catalysed by D-3-phosphoglycerate dehydrogenase / 2-oxoglutarate reductase: serA (PSPO_a2477).
2) 3-Phosphonooxypyruvate <=> O-Phospho-L-serine. O-Phospho-L-serine + 2-Oxoglutarate <=> 3-Phosphonooxypyruvate + L-Glutamate (R04173, EC 2.6.1.52). Catalysed by phosphoserine aminotransferase: serC (PSPO_a1661).
3) O-Phospho-L-serine => L-Serine. O-Phospho-L-serine + H2O <=> L-Serine + Orthophosphate (R00582, EC 3.1.3.3). Catalysed by phosphoserine phosphatase: serB (PSPO_a2481).

## Proline biosynthesis, glutamate => proline (module M00015, complete in this genome)
1) L-Glutamate => L-Glutamyl 5-phosphate. ATP + L-Glutamate <=> ADP + L-Glutamyl 5-phosphate (R00239, EC 2.7.2.11). Catalysed by glutamate 5-kinase: proB (PSPO_a0604), proB (PSPO_b1751).
2) L-Glutamyl 5-phosphate => L-Glutamate 5-semialdehyde. L-Glutamate 5-semialdehyde + Orthophosphate + NADP+ <=> L-Glutamyl 5-phosphate + NADPH + H+ (R03313, EC 1.2.1.41). Catalysed by glutamate-5-semialdehyde dehydrogenase: proA (PSPO_a0605).
3) L-Glutamate 5-semialdehyde => (S)-1-Pyrroline-5-carboxylate. L-Glutamate 5-semialdehyde <=> (S)-1-Pyrroline-5-carboxylate + H2O (R03314). Non-enzymatic.
4) (S)-1-Pyrroline-5-carboxylate => L-Proline. L-Proline + NADP+ <=> (S)-1-Pyrroline-5-carboxylate + NADPH + H+ (R01251, EC 1.5.1.2). Catalysed by pyrroline-5-carboxylate reductase: proC (PSPO_a2353).

## Arginine biosynthesis, ornithine => arginine (module M00844, complete in this genome)
1) Carbamoyl phosphate + L-Ornithine => L-Citrulline. Carbamoyl phosphate + L-Ornithine <=> Orthophosphate + L-Citrulline (R01398, EC 2.1.3.3). Catalysed by ornithine carbamoyltransferase: argI (PSPO_a0721).
2) L-Citrulline + L-Aspartate => N-(L-Arginino)succinate. ATP + L-Citrulline + L-Aspartate <=> AMP + Diphosphate + N-(L-Arginino)succinate (R01954, EC 6.3.4.5). Catalysed by argininosuccinate synthase: argG (PSPO_a0722).
3) N-(L-Arginino)succinate => L-Arginine + Fumarate. N-(L-Arginino)succinate <=> Fumarate + L-Arginine (R01086, EC 4.3.2.1). Catalysed by argininosuccinate lyase / amino-acid N-acetyltransferase: argHA.

## Cysteine biosynthesis, serine => cysteine (module M00021, complete in this genome)
1) L-Serine => O-Acetyl-L-serine. L-Serine + Acetyl-CoA <=> O-Acetyl-L-serine + CoA (R00586, EC 2.3.1.30). Catalysed by serine O-acetyltransferase: cysE (PSPO_a2515).
2) O-Acetyl-L-serine + Hydrogen sulfide => L-Cysteine. O-Acetyl-L-serine + Hydrogen sulfide <=> L-Cysteine + Acetate (R00897, EC 2.5.1.47). Catalysed by cysteine synthase: cysK (PSPO_a1840), cysK (PSPO_b1290).

## Phenylalanine biosynthesis, chorismate => phenylpyruvate => phenylalanine (module M00024, partly present)
1) Chorismate <=> Prephenate (R01715, EC 5.4.99.5). Catalysed by chorismate mutase / prephenate dehydratase: pheA (PSPO_a1014); chorismate mutase / prephenate dehydrogenase: tyrA (PSPO_a1013).
2) Prephenate => Phenylpyruvate. Prephenate <=> Phenylpyruvate + H2O + CO2 (R01373, EC 4.2.1.51). Catalysed by chorismate mutase / prephenate dehydratase: pheA.
3) Phenylpyruvate => L-Phenylalanine. L-Phenylalanine + 2-Oxoglutarate <=> Phenylpyruvate + L-Glutamate (R00694, EC 2.6.1.1, 2.6.1.9). Catalysed by aspartate aminotransferase: aspC (PSPO_a1021); histidinol-phosphate aminotransferase: hisC.

## Tyrosine biosynthesis, chorismate => HPP => tyrosine (module M00025, partly present)
1) Chorismate => Prephenate. Reaction R01715 (pheA, tyrA), as in step 1 of module M00024.
2) Prephenate => 3-(4-Hydroxyphenyl)pyruvate. Prephenate + NAD+ <=> 3-(4-Hydroxyphenyl)pyruvate + CO2 + NADH + H+ (R01728, EC 1.3.1.12). Catalysed by chorismate mutase / prephenate dehydrogenase: tyrA.
3) 3-(4-Hydroxyphenyl)pyruvate => L-Tyrosine. L-Tyrosine + 2-Oxoglutarate <=> 3-(4-Hydroxyphenyl)pyruvate + L-Glutamate (R00734, EC 2.6.1.1, 2.6.1.9). Catalysed by aspartate aminotransferase: aspC; histidinol-phosphate aminotransferase: hisC.

## Isoleucine biosynthesis, pyruvate => 2-oxobutanoate (module M00535, partly present)
1) Pyruvate => (R)-2-Methylmalate. Reaction R07399. No gene is listed for this step.
2) (R)-2-Methylmalate => 2-Methylmaleate. (R)-2-Methylmalate <=> 2-Methylmaleate + H2O (R03896, EC 4.2.1.35). Catalysed by 3-isopropylmalate/(R)-2-methylmalate dehydratase large subunit: leuC (PSPO_a0307); 3-isopropylmalate/(R)-2-methylmalate dehydratase small subunit: leuD (PSPO_a0308).
3) 2-Methylmaleate => D-erythro-3-Methylmalate. 2-Methylmaleate + H2O <=> D-erythro-3-Methylmalate (R03898, EC 4.2.1.35). Catalysed by 3-isopropylmalate/(R)-2-methylmalate dehydratase large subunit: leuC; 3-isopropylmalate/(R)-2-methylmalate dehydratase small subunit: leuD.
4) D-erythro-3-Methylmalate => 2-Oxobutanoate. 2-Oxobutanoate + CO2 + NADH + H+ <=> D-erythro-3-Methylmalate + NAD+ (R00994, EC 1.1.1.85). Catalysed by 3-isopropylmalate dehydrogenase: leuB (PSPO_a0306).

## Formaldehyde assimilation, ribulose monophosphate pathway (module M00345, partly present)
1) D-Ribulose 5-phosphate + Formaldehyde <=> D-arabino-Hex-3-ulose 6-phosphate. Reaction R05338. No gene is listed for this step.
2) D-arabino-Hex-3-ulose 6-phosphate <=> D-Fructose 6-phosphate. Reaction R05339. No gene is listed for this step.
3) D-Fructose 6-phosphate <=> D-Fructose 1,6-bisphosphate. ATP + D-Fructose 6-phosphate <=> ADP + D-Fructose 1,6-bisphosphate (R00756, EC 2.7.1.11). Catalysed by 6-phosphofructokinase 1: pfkA (PSPO_a1503).
4) D-Fructose 1,6-bisphosphate <=> D-Glyceraldehyde 3-phosphate. D-Fructose 1,6-bisphosphate <=> Glycerone phosphate + D-Glyceraldehyde 3-phosphate (R01068, EC 4.1.2.13). Catalysed by fructose-bisphosphate aldolase, class II: fbaA (PSPO_a0574).

## Further reactions
- N-Acetyl-L-citrulline => L-Citrulline. N-Acetyl-L-citrulline + H2O <=> Acetate + L-Citrulline (R09107, EC 3.5.1.16). Catalysed by acetylornithine deacetylase: argE.
- L-Threonine => 2-Oxobutanoate. L-Threonine <=> 2-Oxobutanoate + Ammonia (R00996, EC 4.3.1.19). Catalysed by threonine dehydratase: ilvA (PSPO_a2903).
- L-Methionine => S-Adenosyl-L-methionine. Orthophosphate + Diphosphate + S-Adenosyl-L-methionine <=> ATP + L-Methionine + H2O (R00177, EC 2.5.1.6). Catalysed by S-adenosylmethionine synthetase: metK (PSPO_a0564), rfbD (PSPO_b0976).
- S-Adenosyl-L-homocysteine => S-Ribosyl-L-homocysteine. S-Adenosyl-L-homocysteine + H2O <=> S-Ribosyl-L-homocysteine + Adenine (R00194, EC 3.2.2.9). Catalysed by adenosylhomocysteine nucleosidase: mtnN (PSPO_a2218).
- O-Phospho-L-homoserine => L-Threonine. O-Phospho-L-homoserine + H2O <=> L-Threonine + Orthophosphate (R01466, EC 4.2.3.1). Catalysed by threonine synthase: thrC (PSPO_a0792).
- L-Arogenate => L-Phenylalanine. L-Arogenate <=> L-Phenylalanine + H2O + CO2 (R00691, EC 4.2.1.51). Catalysed by chorismate mutase / prephenate dehydratase: pheA.
- D-Ribose 5-phosphate => 5-Phospho-alpha-D-ribose 1-diphosphate. ATP + D-Ribose 5-phosphate <=> AMP + 5-Phospho-alpha-D-ribose 1-diphosphate (R01049, EC 2.7.6.1). Catalysed by ribose-phosphate pyrophosphokinase: prsA (PSPO_b1055).
- 3-Methyl-2-oxobutanoic acid => alpha-Isopropylmalate. alpha-Isopropylmalate + CoA <=> Acetyl-CoA + 3-Methyl-2-oxobutanoic acid + H2O (R01213, EC 2.3.3.13). Catalysed by 2-isopropylmalate synthase: leuA (PSPO_a0305).
- alpha-Isopropylmalate => (2R,3S)-3-Isopropylmalate. (2R,3S)-3-Isopropylmalate <=> alpha-Isopropylmalate (R10170, EC 4.2.1.33). Catalysed by 3-isopropylmalate/(R)-2-methylmalate dehydratase large subunit: leuC; 3-isopropylmalate/(R)-2-methylmalate dehydratase small subunit: leuD.
- (2R,3S)-3-Isopropylmalate => 4-Methyl-2-oxopentanoate. (2R,3S)-3-Isopropylmalate + NAD+ <=> 4-Methyl-2-oxopentanoate + CO2 + NADH + H+ (R10052, EC 1.1.1.85). Catalysed by 3-isopropylmalate dehydrogenase: leuB.
- L-Aspartate <=> Oxaloacetate. L-Aspartate + 2-Oxoglutarate <=> Oxaloacetate + L-Glutamate (R00355, EC 2.6.1.1). Catalysed by aspartate aminotransferase: aspC.
- L-Aspartate => L-Asparagine. ATP + L-Aspartate + L-Glutamine + H2O <=> AMP + Diphosphate + L-Asparagine + L-Glutamate (R00578, EC 6.3.5.4). Catalysed by asparagine synthase (glutamine-hydrolysing): asnB (PSPO_a1615), asnB (PSPO_b1518).
- L-Glutamate => L-Glutamine. ATP + L-Glutamate + Ammonia <=> ADP + Orthophosphate + L-Glutamine (R00253, EC 6.3.1.2). Catalysed by glutamine synthetase: glnA (PSPO_a2923).
- L-Glutamine => L-Glutamate. 2 L-Glutamate + NADP+ <=> L-Glutamine + 2-Oxoglutarate + NADPH + H+ (R00114, EC 1.4.1.13). Catalysed by glutamate synthase (NADPH) large chain: gltB (PSPO_a1294); glutamate synthase (NADPH) small chain: gltD (PSPO_a1295).
- L-Threonine <=> Glycine. L-Threonine <=> Glycine + Acetaldehyde (R00751, EC 4.1.2.48). Catalysed by threonine aldolase: ltaE (PSPO_b0230).
- Glycine <=> L-Serine. 5,10-Methylenetetrahydrofolate + Glycine + H2O <=> Tetrahydrofolate + L-Serine (R00945, EC 2.1.2.1). Catalysed by glycine hydroxymethyltransferase: glyA (PSPO_a2317).
- L-Serine => Pyruvate. L-Serine <=> Pyruvate + Ammonia (R00220, EC 4.3.1.17, 4.3.1.19). Catalysed by L-serine dehydratase: sdaA (PSPO_a1313), PSPO_b0709; threonine dehydratase: ilvA.
- 2-Oxoglutarate <=> L-Glutamate. L-Alanine + 2-Oxoglutarate <=> Pyruvate + L-Glutamate (R00258, EC 2.6.1.2). Catalysed by alanine-synthesizing transaminase: alaA (PSPO_a1404).
- (S)-1-Pyrroline-5-carboxylate => L-Proline. L-Proline + NAD+ <=> (S)-1-Pyrroline-5-carboxylate + NADH + H+ (R01248, EC 1.5.1.2). Catalysed by pyrroline-5-carboxylate reductase: proC.
- O-Phospho-L-serine => L-Cysteine. O-Phospho-L-serine + Hydrogen sulfide <=> L-Cysteine + Orthophosphate (R07274, EC 2.5.1.47). Catalysed by cysteine synthase: cysK.
- L-Phenylalanine => L-Tyrosine. Tetrahydrobiopterin + L-Phenylalanine + Oxygen <=> Dihydrobiopterin + L-Tyrosine + H2O (R01795, EC 1.14.16.1). Catalysed by phenylalanine-4-hydroxylase: phhA (PSPO_a2129).
- L-Histidinol => L-Histidine. L-Histidinol + 2 NAD+ + H2O <=> L-Histidine + 2 NADH + 2 H+ (R01158, EC 1.1.1.23). Catalysed by histidinol dehydrogenase: hisD.
- L-Leucine <=> 4-Methyl-2-oxopentanoate. L-Leucine + 2-Oxoglutarate <=> 4-Methyl-2-oxopentanoate + L-Glutamate (R01090, EC 2.6.1.42). Catalysed by branched-chain amino acid aminotransferase: ilvE.

## Modules complete in this genome
- Valine/isoleucine biosynthesis, pyruvate => valine / 2-oxobutanoate => isoleucine (M00019)
- Serine biosynthesis, glycerate-3P => serine (M00020)
- Cysteine biosynthesis, serine => cysteine (M00021)
- Shikimate pathway, phosphoenolpyruvate + erythrose-4P => chorismate (M00022)
- Tryptophan biosynthesis, chorismate => tryptophan (M00023)
- Histidine biosynthesis, PRPP => histidine (M00026)
- Ornithine biosynthesis, glutamate => ornithine (M00028)
- Citrate cycle, first carbon oxidation, oxaloacetate => 2-oxoglutarate (M00010)
- Glycolysis, core module involving three-carbon compounds (M00002)
- PRPP biosynthesis, ribose-5P => PRPP (M00005)
- Pentose phosphate pathway, non-oxidative phase, fructose-6P => ribose-5P (M00007)
- Proline biosynthesis, glutamate => proline (M00015)
- Lysine biosynthesis, succinyl-DAP pathway, aspartate => lysine (M00016)
- Methionine biosynthesis, aspartate => homoserine => methionine (M00017)
- Threonine biosynthesis, aspartate => homoserine => threonine (M00018)
- Isoleucine biosynthesis, threonine => 2-oxobutanoate => isoleucine (M00570)
- Leucine biosynthesis, 2-oxoisovalerate => 2-oxoisocaproate (M00432)
- Arginine biosynthesis, ornithine => arginine (M00844)
